One subsystem of Path2Models BMID000000140561, a genome-scale metabolic model of Arcobacter nitrofigilis (strain ATCC 33309 / DSM 7299 / LMG 7604 / NCTC 12251 / CI): 2 reactions and 4 genes.
The model assigns no subsystems; reactions are grouped by the KEGG pathway of their KEGG reaction, so a group may be only a fragment of its pathway. Arrows are two-way because the pipeline did not curate directions.

1. D-alanine:D-alanine ligase (ADP-forming), EC 6.3.2.4
   H(+) + D-alanyl-D-alanine + ADP + phosphate <-> 2 D-alanine zwitterion + ATP  (intracellular)
   Genes: Arnit_1083 or Arnit_2404

2. alanine racemase, EC 5.1.1.1
   D-alanine zwitterion <-> L-alanine zwitterion  (intracellular)
   Genes: Arnit_0947 or Arnit_1136

Genes: Arnit_1083, Arnit_2404, Arnit_0947, Arnit_1136

Subsystem: D-Alanine metabolism